One subsystem of 380_genome (pavan-kumar-s/community_modelling), a genome-scale metabolic model of an organism or community that the file does not name: 3 reactions and 2 genes.

- PPi + alpha-Aminoadipoyl-C6-AMP → ATP + L-2-Aminoadipate in the cytosol. L-2-Aminoadipate-6-semialdehyde:NAD(P)+ 6-oxidoreductase (EC 1.2.1.31), encoded by NODE_7_273488_277390 and NODE_7_270368_272959. KEGG R03098; MetaNetX MNXR107947.
- H2O + NAD + 2-Aminoadipate 6-semialdehyde ⇌ 2 H+ + NADH + L-2-Aminoadipate in the cytosol. L-2-Aminoadipate-6-semialdehyde:NAD+ 6-oxidoreductase (EC 1.2.1.31), encoded by NODE_7_273488_277390 and NODE_7_270368_272959. KEGG R03102; MetaNetX MNXR95158.
- H2O + NADP + 2-Aminoadipate 6-semialdehyde ⇌ 2 H+ + NADPH + L-2-Aminoadipate in the cytosol. L-2-Aminoadipate-6-semialdehyde:NADP+ 6-oxidoreductase (EC 1.2.1.31), encoded by NODE_7_273488_277390 and NODE_7_270368_272959. KEGG R03103; MetaNetX MNXR107948.

Genes: NODE_7_273488_277390, NODE_7_270368_272959

Subsystem: L-lysine degradation VI